Transport, Inner Membrane in an organism or community that the file does not name (part 1 of 2)
Subsystem of SRR9206083.asm1 (Gibbons-Lab/2021_microbiome_course_data), a genome-scale metabolic model of an organism or community that the file does not name. It holds 223 reactions and 82 genes.
The model file names no subsystems; reactions are grouped by the subsystem or pathway that their identifiers have in BiGG, VMH, KEGG or MetaCyc, so a group may be only a fragment of its pathway.

reaction | equation | compartment | EC | gene rule | PMID
12DGR120tipp: 1,2 diacylglycerol transport via flipping (periplasm to cytoplasm, n-C12:0) | 1,2-Diacyl-sn-glycerol (didodecanoyl, n-C12:0) [periplasm] => 1,2-Diacyl-sn-glycerol (didodecanoyl, n-C12:0) [cytosol] | several | - | - | -
12DGR140tipp: 1,2 diacylglycerol transport via flipping (periplasm to cytoplasm, n-C14:0) | 1,2-Diacyl-sn-glycerol (ditetradecanoyl, n-C14:0) [periplasm] => 1,2-Diacyl-sn-glycerol (ditetradecanoyl, n-C14:0) [cytosol] | several | - | - | -
12DGR141tipp: 1,2 diacylglycerol transport via flipping (periplasm to cytoplasm, n-C14:1) | 1,2-Diacyl-sn-glycerol (ditetradec-7-enoyl, n-C14:1) [periplasm] => 1,2-Diacyl-sn-glycerol (ditetradec-7-enoyl, n-C14:1) [cytosol] | several | - | - | -
12DGR160tipp: 1,2 diacylglycerol transport via flipping (periplasm to cytoplasm, n-C16:0) | 1,2-Diacyl-sn-glycerol (dihexadecanoyl, n-C16:0) [periplasm] => 1,2-Diacyl-sn-glycerol (dihexadecanoyl, n-C16:0) [cytosol] | several | - | - | -
12DGR161tipp: 1,2 diacylglycerol transport via flipping (periplasm to cytoplasm, n-C16:1) | 1,2-Diacyl-sn-glycerol (dihexadec-9-enoyl, n-C16:1) [periplasm] => 1,2-Diacyl-sn-glycerol (dihexadec-9-enoyl, n-C16:1) [cytosol] | several | - | - | -
12DGR180tipp: 1,2 diacylglycerol transport via flipping (periplasm to cytoplasm, n-C18:0) | 1,2-Diacyl-sn-glycerol (dioctadecanoyl, n-C18:0) [periplasm] => 1,2-Diacyl-sn-glycerol (dioctadecanoyl, n-C18:0) [cytosol] | several | - | - | -
12DGR181tipp: 1,2 diacylglycerol transport via flipping (periplasm to cytoplasm, n-C18:1) | 1,2-Diacyl-sn-glycerol (dioctadec-11-enoyl, n-C18:1) [periplasm] => 1,2-Diacyl-sn-glycerol (dioctadec-11-enoyl, n-C18:1) [cytosol] | several | - | - | -
12PPDRtpp: (R)-Propane-1,2-diol facilitated transport (periplasm) | (R)-Propane-1,2-diol [periplasm] <=> (R)-Propane-1,2-diol [cytosol] | several | - | k141_97_165 | -
12PPDStpp: (S)-Propane-1,2-diol facilitated transport (periplasm) | (S)-Propane-1,2-diol [periplasm] <=> (S)-Propane-1,2-diol [cytosol] | several | - | k141_97_165 | -
14GLUCANabcpp: 1,4-alpha-D-glucan transport via ABC system (periplasm) | 1,4-alpha-D-glucan [periplasm] + ATP [cytosol] + H2O [cytosol] => 1,4-alpha-D-glucan [cytosol] + ADP [cytosol] + H+ [cytosol] + Phosphate [cytosol] | several | - | k141_73_30 or k141_93_14 | -
25DKGLCNt2rpp: 2 5 diketo D gluconate transport via proton symport  reversible  periplasm | 2,5-diketo-D-gluconate [periplasm] + H+ [periplasm] => 2,5-diketo-D-gluconate [cytosol] + H+ [cytosol] | several | - | - | -
2AGPE120tipp: 2-Acyl-sn-glycero-3-phosphoethanolamine (n-C12:0) transporter via facilitated diffusion (periplasm) | 2-Acyl-sn-glycero-3-phosphoethanolamine (n-C12:0) [periplasm] => 2-Acyl-sn-glycero-3-phosphoethanolamine (n-C12:0) [cytosol] | several | - | - | -
2AGPE140tipp: 2-Acyl-sn-glycero-3-phosphoethanolamine (n-C14:0) transporter via facilitated diffusion (periplasm) | 2-Acyl-sn-glycero-3-phosphoethanolamine (n-C14:0) [periplasm] => 2-Acyl-sn-glycero-3-phosphoethanolamine (n-C14:0) [cytosol] | several | - | - | -
2AGPE141tipp: 2-Acyl-sn-glycero-3-phosphoethanolamine (n-C14:1) transporter via facilitated diffusion (periplasm) | 2-Acyl-sn-glycero-3-phosphoethanolamine (n-C14:1) [periplasm] => 2-Acyl-sn-glycero-3-phosphoethanolamine (n-C14:1) [cytosol] | several | - | - | -
2AGPE160tipp: 2-Acyl-sn-glycero-3-phosphoethanolamine (n-C16:0) transporter via facilitated diffusion (periplasm) | 2-Acyl-sn-glycero-3-phosphoethanolamine (n-C16:0) [periplasm] => 2-Acyl-sn-glycero-3-phosphoethanolamine (n-C16:0) [cytosol] | several | - | - | -
2AGPE161tipp: 2-Acyl-sn-glycero-3-phosphoethanolamine (n-C16:1) transporter via facilitated diffusion (periplasm) | 2-Acyl-sn-glycero-3-phosphoethanolamine (n-C16:1) [periplasm] => 2-Acyl-sn-glycero-3-phosphoethanolamine (n-C16:1) [cytosol] | several | - | - | -
2AGPE180tipp: 2-Acyl-sn-glycero-3-phosphoethanolamine (n-C18:0) transporter via facilitated diffusion (periplasm) | 2-Acyl-sn-glycero-3-phosphoethanolamine (n-C18:0) [periplasm] => 2-Acyl-sn-glycero-3-phosphoethanolamine (n-C18:0) [cytosol] | several | - | - | -
2AGPE181tipp: 2-Acyl-sn-glycero-3-phosphoethanolamine (n-C18:1) transporter via facilitated diffusion (periplasm) | 2-Acyl-sn-glycero-3-phosphoethanolamine (n-C18:1) [periplasm] => 2-Acyl-sn-glycero-3-phosphoethanolamine (n-C18:1) [cytosol] | several | - | - | -
2AGPG120tipp: 2-Acyl-sn-glycero-3-phosphoglycerol (n-C12:0) transporter via facilitated diffusion (periplasm) | 2-Acyl-sn-glycero-3-phosphoglycerol (n-C12:0) [periplasm] => 2-Acyl-sn-glycero-3-phosphoglycerol (n-C12:0) [cytosol] | several | - | - | -
2AGPG141tipp: 2-Acyl-sn-glycero-3-phosphoglycerol (n-C14:1) transporter via facilitated diffusion (periplasm) | 2-Acyl-sn-glycero-3-phosphoglycerol (n-C14:1) [periplasm] => 2-Acyl-sn-glycero-3-phosphoglycerol (n-C14:1) [cytosol] | several | - | - | -
2AGPG161tipp: 2-Acyl-sn-glycero-3-phosphoglycerol (n-C16:1) transporter via facilitated diffusion (periplasm) | 2-Acyl-sn-glycero-3-phosphoglycerol (n-C16:1) [periplasm] => 2-Acyl-sn-glycero-3-phosphoglycerol (n-C16:1) [cytosol] | several | - | - | -
2AGPG181tipp: 2-Acyl-sn-glycero-3-phosphoglycerol (n-C18:1) transporter via facilitated diffusion (periplasm) | 2-Acyl-sn-glycero-3-phosphoglycerol (n-C18:1) [periplasm] => 2-Acyl-sn-glycero-3-phosphoglycerol (n-C18:1) [cytosol] | several | - | - | -
2DHGLCNkt_tpp: 2 ketogluconate transporter | 2-Dehydro-D-gluconate [periplasm] + H+ [periplasm] => 2-Dehydro-D-gluconate [cytosol] + H+ [cytosol] | several | - | - | -
4OXPTNtpp: 4 Oxopentanoate transport via Na symport | 4 Oxopentanoate [periplasm] + Sodium [periplasm] => 4 Oxopentanoate [cytosol] + Sodium [cytosol] | several | - | - | -
ACGAptspp: N-Acetyl-D-glucosamine transport via PEP:Pyr PTS  (periplasm) | N-Acetyl-D-glucosamine [periplasm] + Phosphoenolpyruvate [cytosol] => N-Acetyl-D-glucosamine 6-phosphate [cytosol] + Pyruvate [cytosol] | several | - | k141_103_42 | -
ADEt2rpp: Adenine transport via proton symport (reversible) (periplasm) | Adenine [periplasm] + H+ [periplasm] => Adenine [cytosol] + H+ [cytosol] | several | - | k141_112_210 | -
ADNt2pp: Adenosine transport in via proton symport (periplasm) | Adenosine [periplasm] + H+ [periplasm] => Adenosine [cytosol] + H+ [cytosol] | several | - | k141_112_56 | -
ALAALAabcpp: D-alanyl-D-alanine (DalaDala) transport via ABC system (periplasm) | D-Alanyl-D-alanine [periplasm] + ATP [cytosol] + H2O [cytosol] => ADP [cytosol] + D-Alanyl-D-alanine [cytosol] + H+ [cytosol] + Phosphate [cytosol] | several | - | k141_37_138 | -
ALAabcpp: L-alanine transport via ABC system (periplasm) | L-Alanine [periplasm] + ATP [cytosol] + H2O [cytosol] => ADP [cytosol] + L-Alanine [cytosol] + H+ [cytosol] + Phosphate [cytosol] | several | - | k141_83_34 or k141_8_6 or (k141_62_27 and k141_8_6) | -
ALAt2pp: L-alanine transport in via proton symport (periplasm) | L-Alanine [periplasm] + H+ [periplasm] => L-Alanine [cytosol] + H+ [cytosol] | several | - | k141_112_110 | -
ALAt4pp: L-alanine transport in via sodium symport (periplasm) | L-Alanine [periplasm] + Sodium [periplasm] => L-Alanine [cytosol] + Sodium [cytosol] | several | - | k141_112_213 | -
ALLabcpp: D-allose transport via ABC system (periplasm) | D-Allose [periplasm] + ATP [cytosol] + H2O [cytosol] => ADP [cytosol] + D-Allose [cytosol] + H+ [cytosol] + Phosphate [cytosol] | several | - | k141_62_27 | -
APCtpp: Ampicilin transport  periplasm | Ampicillin [periplasm] => Ampicillin [cytosol] | several | - | - | -
ARGabcpp: L-arginine transport via ABC system (periplasm) | L-Arginine [periplasm] + ATP [cytosol] + H2O [cytosol] => ADP [cytosol] + L-Arginine [cytosol] + H+ [cytosol] + Phosphate [cytosol] | several | 3.6.3.21 | k141_26_14 or k141_40_8 or k141_73_43 | -
ASO3t4pp: Arsenite transporter via sodium antiport (periplasm) | Arsenite [cytosol] + Sodium [periplasm] => Arsenite [periplasm] + Sodium [cytosol] | several | - | k141_37_273 | -
ASPabcpp: L-aspartate transport via ABC system (periplasm) | L-Aspartate [periplasm] + ATP [cytosol] + H2O [cytosol] => ADP [cytosol] + L-Aspartate [cytosol] + H+ [cytosol] + Phosphate [cytosol] | several | 3.6.3.21 | k141_40_8 or k141_73_135 or k141_8_8 | -
ASPtpp: L-aspartate uptake via facillitated diffusion | L-Aspartate [periplasm] <=> L-Aspartate [cytosol] | several | - | k141_120_66 | -
SUCASPtpp: Succinate:aspartate antiporter (periplasm) | L-Aspartate [periplasm] + Succinate [cytosol] <=> L-Aspartate [cytosol] + Succinate [periplasm] | several | - | k141_55_7 | -
SUCCt1pp: Succinate transport via diffusion in (periplasm) | Succinate [periplasm] <=> Succinate [cytosol] | several | - | k141_120_66 | -
SUCFUMtpp: Succinate:fumarate antiporter (periplasm) | Fumarate [periplasm] + Succinate [cytosol] <=> Fumarate [cytosol] + Succinate [periplasm] | several | - | k141_55_7 | -
FUMt1pp: Fumarate transport via diffusion in (periplasm) | Fumarate [periplasm] <=> Fumarate [cytosol] | several | - | k141_120_66 | -
SUCCt2_3pp: Succintate transport via proton symport (3 H) (periplasm) | 3 H+ [periplasm] + Succinate [periplasm] => 3 H+ [cytosol] + Succinate [cytosol] | several | - | k141_55_7 | -
SUCMALtpp: Succinate:malate antiporter (periplasm) | L-Malate [periplasm] + Succinate [cytosol] <=> L-Malate [cytosol] + Succinate [periplasm] | several | - | k141_55_7 | -
SUCTARTtpp: Succinate:D-tartrate antiporter (periplasm) | Succinate [cytosol] + D-tartrate [periplasm] <=> Succinate [periplasm] + D-tartrate [cytosol] | several | - | k141_55_7 | -
TARTRDtpp: D Tartrate facilitated transport periplasm | D-tartrate [periplasm] <=> D-tartrate [cytosol] | several | - | k141_62_3 | -
ASPt2_3pp: L-asparate transport via proton symport (3 H) (periplasm) | L-Aspartate [periplasm] + 3 H+ [periplasm] => L-Aspartate [cytosol] + 3 H+ [cytosol] | several | - | k141_55_7 | -
ASPt2pp: L-aspartate transport in via proton symport (periplasm) | L-Aspartate [periplasm] + H+ [periplasm] => L-Aspartate [cytosol] + H+ [cytosol] | several | - | k141_83_51 | -
BCT1_syn: Bicarbonate transport via ABC system (periplasm) | ATP [cytosol] + H2O [cytosol] + Bicarbonate [periplasm] => ADP [cytosol] + H+ [cytosol] + Bicarbonate [cytosol] + Phosphate [cytosol] | several | - | k141_110_32 and k141_37_138 | -
CA2abcpp: Calcium transport via ABC system (periplasm) | ATP [cytosol] + Calcium [periplasm] + H2O [cytosol] => ADP [cytosol] + Calcium [cytosol] + H+ [cytosol] + Phosphate [cytosol] | several | 3.6.3.8 | k141_23_26 or k141_37_52 | -
CGLYabcpp: L-Cysteinylglycine (Cys-Gly) transport via ABC system (periplasm) | ATP [cytosol] + Cys Gly [periplasm] + H2O [cytosol] => ADP [cytosol] + Cys Gly [cytosol] + H+ [cytosol] + Phosphate [cytosol] | several | - | k141_37_138 | -
CHLabcpp: Choline transport via ABC system (periplasm) | ATP [cytosol] + Choline [periplasm] + H2O [cytosol] => ADP [cytosol] + Choline [cytosol] + H+ [cytosol] + Phosphate [cytosol] | several | - | k141_53_5 or (k141_53_5 and k141_53_6) | -
CMt2ppi: Chloramphenicol transport via diffusion  periplasm to cytosol | Chloramphenicol [periplasm] => Chloramphenicol [cytosol] | several | - | - | -
CO2tpp: CO2 transporter via diffusion (periplasm) | CO2 [periplasm] <=> CO2 [cytosol] | several | - | none (spontaneous) | -
CRNabcpp: L-carnitine transport via ABC system (periplasm) | ATP [cytosol] + L-Carnitine [periplasm] + H2O [cytosol] => ADP [cytosol] + L-Carnitine [cytosol] + H+ [cytosol] + Phosphate [cytosol] | several | - | k141_53_5 or (k141_53_5 and k141_53_6) or (k141_53_5 and k141_53_6 and k141_53_7) | -
CTBTabcpp: Crotonobetaine transport via ABC system (periplasm) | ATP [cytosol] + Crotonobetaine [periplasm] + H2O [cytosol] => ADP [cytosol] + Crotonobetaine [cytosol] + H+ [cytosol] + Phosphate [cytosol] | several | - | (k141_53_5 and k141_53_6) or (k141_53_5 and k141_53_6 and k141_53_7) | -
CTBTt2rpp: Cronobetaine outward transport (H+ antiport) | Crotonobetaine [periplasm] + H+ [periplasm] <=> Crotonobetaine [cytosol] + H+ [cytosol] | several | - | - | -
CUabcpp: Copper transport via ABC system (periplasm) | ATP [cytosol] + Copper [periplasm] + H2O [cytosol] => ADP [cytosol] + Copper [cytosol] + H+ [cytosol] + Phosphate [cytosol] | several | 3.6.3.4 | k141_34_20 or k141_83_140 | -
CYTDt2pp: Cytidine transport in via proton symport (periplasm) | Cytidine [periplasm] + H+ [periplasm] => Cytidine [cytosol] + H+ [cytosol] | several | - | k141_112_56 | -
Cotpp: Co transport via diffusion (periplasm to cytosol) | Carbon monoxide [periplasm] <=> Carbon monoxide [cytosol] | several | - | none (spontaneous) | -
DADNt2pp: Deoxyadenosine transport in via proton symport (periplasm) | Deoxyadenosine [periplasm] + H+ [periplasm] => Deoxyadenosine [cytosol] + H+ [cytosol] | several | - | k141_112_56 | -
DALAabcpp: D-alanine transport via ABC peptide transporter | D-Alanine [periplasm] + ATP [cytosol] + H2O [cytosol] => ADP [cytosol] + D-Alanine [cytosol] + H+ [cytosol] + Phosphate [cytosol] | several | - | - | -
DCYTt2pp: Deoxycytidine transport in via proton symport (periplasm) | Deoxycytidine [periplasm] + H+ [periplasm] => Deoxycytidine [cytosol] + H+ [cytosol] | several | - | k141_112_56 | -
DGSNt2pp: Deoxyguanosine transport in via proton symport (periplasm) | Deoxyguanosine [periplasm] + H+ [periplasm] => Deoxyguanosine [cytosol] + H+ [cytosol] | several | - | k141_112_56 | -
DINSt2pp: Deoxyinosine transport in via proton symport (periplasm) | Deoxyinosine [periplasm] + H+ [periplasm] => Deoxyinosine [cytosol] + H+ [cytosol] | several | - | k141_112_56 | -
DRIBtpp: Deoxy D ribose transport via proton symport periplasm | Deoxyribose [periplasm] + H+ [periplasm] => Deoxyribose [cytosol] + H+ [cytosol] | several | - | k141_41_10 | -
DURIt2pp: Deoxyuridine transport in via proton symport (periplasm) | Deoxyuridine [periplasm] + H+ [periplasm] => Deoxyuridine [cytosol] + H+ [cytosol] | several | - | k141_112_56 | -
DXYLUDtpp: 1-deoxy-d-xyluose transport | 1-deoxy-D-xylulose [periplasm] + H+ [periplasm] => 1-deoxy-D-xylulose [cytosol] + H+ [cytosol] | several | - | - | -
D_LACt2pp: D-lactate transport via proton symport (periplasm) | H+ [periplasm] + D-Lactate [periplasm] => H+ [cytosol] + D-Lactate [cytosol] | several | - | k141_73_57 | -
FACOAL50t2pp: Fatty-acid--CoA ligase (pentanoate / valerate transport via vectoral Co-A coupling) | ATP [cytosol] + CoA [cytosol] + H+ [periplasm] + Pentanoate [periplasm] => AMP [cytosol] + H+ [cytosol] + Diphosphate [cytosol] + Pentanoyl-CoA [cytosol] | several | - | k141_101_23 or k141_112_260 | -
FALDtpp: Formaldehyde transport via diffusion (periplasm) | Formaldehyde [periplasm] <=> Formaldehyde [cytosol] | several | - | none (spontaneous) | -
FE3Gabcpp: Iron (III) transport via ABC system (GTP) (periplasm) | Iron (Fe3+) [periplasm] + GTP [cytosol] + H2O [cytosol] => Iron (Fe3+) [cytosol] + GDP [cytosol] + H+ [cytosol] + Phosphate [cytosol] | several | - | k141_36_10 | -
FEENTER2tpp: Enterochelin transport2 via ABC system periplasm | ATP [cytosol] + Enterochelin [cytosol] + H2O [cytosol] => ADP [cytosol] + Enterochelin [periplasm] + H+ [cytosol] + Phosphate [cytosol] | several | - | k141_122_28 | -
FRUpts2pp: Fructose transport via PEP:Pyr PTS (f6p generating) (periplasm) | D-Fructose [periplasm] + Phosphoenolpyruvate [cytosol] => D-Fructose 6-phosphate [cytosol] + Pyruvate [cytosol] | several | - | k141_103_42 | -
FRUptspp: D-fructose transport via PEP:Pyr PTS (periplasm) | D-Fructose [periplasm] + Phosphoenolpyruvate [cytosol] => D-Fructose 1-phosphate [cytosol] + Pyruvate [cytosol] | several | - | k141_103_42 | -
FUCtpp: L-fucose transport via proton symport (periplasm) | L-Fucose [periplasm] + H+ [periplasm] => L-Fucose [cytosol] + H+ [cytosol] | several | - | k141_81_83 | -
FUMt2_3pp: Fumarate transport via proton symport (3 H) (periplasm) | Fumarate [periplasm] + 3 H+ [periplasm] => Fumarate [cytosol] + 3 H+ [cytosol] | several | - | k141_55_7 | -
G3PGabcpp: Sn-glycerol-3-phosphoglycerol transport via ABC system (periplasm) | ATP [cytosol] + Glycerophosphoglycerol [periplasm] + H2O [cytosol] => ADP [cytosol] + Glycerophosphoglycerol [cytosol] + H+ [cytosol] + Phosphate [cytosol] | several | - | - | -
GALCTt2rpp: D-galactarte transport via proton symport, reversible (periplasm) | D-Galactarate [periplasm] + H+ [periplasm] => D-Galactarate [cytosol] + H+ [cytosol] | several | - | k141_97_155 or k141_97_68 | -
GALabcpp: D-galactose transport via ABC system (periplasm) | ATP [cytosol] + D-Galactose [periplasm] + H2O [cytosol] => ADP [cytosol] + D-Galactose [cytosol] + H+ [cytosol] + Phosphate [cytosol] | several | 3.6.3.17 | k141_62_27 | -
GALt2pp: D-galactose transport in via proton symport (periplasm) | D-Galactose [periplasm] + H+ [periplasm] => D-Galactose [cytosol] + H+ [cytosol] | several | - | k141_112_120 or k141_81_94 | -
GLCURt2rpp: D-glucuronate transport via proton symport, reversible (periplasm) | D-Glucuronate [periplasm] + H+ [periplasm] => D-Glucuronate [cytosol] + H+ [cytosol] | several | - | k141_104_51 | -
GLCptspp: D-glucose transport via PEP:Pyr PTS (periplasm) | D-Glucose [periplasm] + Phosphoenolpyruvate [cytosol] => D-Glucose 6-phosphate [cytosol] + Pyruvate [cytosol] | several | - | k141_103_42 | -
GLCt2pp: D-glucose transport in via proton symport (periplasm) | D-Glucose [periplasm] + H+ [periplasm] => D-Glucose [cytosol] + H+ [cytosol] | several | - | k141_112_120 or k141_37_282 or k141_81_94 | -
GLNabcpp: L-glutamine transport via ABC system (periplasm) | ATP [cytosol] + L-Glutamine [periplasm] + H2O [cytosol] => ADP [cytosol] + L-Glutamine [cytosol] + H+ [cytosol] + Phosphate [cytosol] | several | 3.6.3.21 | k141_81_61 | -
GLUABUTt7pp: 4-aminobutyrate/glutamate antiport (periplasm) | 4-Aminobutanoate [cytosol] + L-Glutamate [periplasm] <=> 4-Aminobutanoate [periplasm] + L-Glutamate [cytosol] | several | - | k141_23_58 | -
GLUabcpp: L-glutamate transport via ABC system (periplasm) | ATP [cytosol] + L-Glutamate [periplasm] + H2O [cytosol] => ADP [cytosol] + L-Glutamate [cytosol] + H+ [cytosol] + Phosphate [cytosol] | several | 3.6.3.21 | k141_40_8 or k141_73_135 or k141_8_8 | -
GLUt2rpp: L-glutamate transport via proton symport, reversible (periplasm) | L-Glutamate [periplasm] + H+ [periplasm] => L-Glutamate [cytosol] + H+ [cytosol] | several | - | k141_83_51 | -
GLYALDtpp: Glyceraldehyde facilitated diffusion (periplasm) | D-Glyceraldehyde [periplasm] <=> D-Glyceraldehyde [cytosol] | several | - | k141_97_165 | -
GLYCLTt2rpp: Glycolate transport via proton symport, reversible (periplasm) | Glycolate [periplasm] + H+ [periplasm] => Glycolate [cytosol] + H+ [cytosol] | several | - | k141_73_57 | -
GLYCtpp: Glycerol transport via channel (periplasm) | Glycerol [cytosol] <=> Glycerol [periplasm] | several | - | k141_97_165 (can also be spontaneous) | -
GSNt2pp: Guanosine transport in via proton symport (periplasm) | Guanosine [periplasm] + H+ [periplasm] => Guanosine [cytosol] + H+ [cytosol] | several | - | k141_112_56 | -
GUAt2pp: Guanine transport in via proton symport (periplasm) | Guanine [periplasm] + H+ [periplasm] => Guanine [cytosol] + H+ [cytosol] | several | - | k141_112_210 | -
GUAtpp: Guanine transport via diffusion (periplasm) | Guanine [periplasm] <=> Guanine [cytosol] | several | - | k141_112_210 | -
H2Otpp: H2O transport via diffusion (periplasm) | H2O [periplasm] <=> H2O [cytosol] | several | - | k141_97_165 (can also be spontaneous) | -
H2tpp: Hydrogen transport diffusion (periplasm) | Hydrogen [periplasm] <=> Hydrogen [cytosol] | several | - | (k141_97_139 and k141_97_141) (can also be spontaneous) | -
HG2tppi: Mercury  Hg2  transport via diffusion  periplasm to cytoplasm | Mercury charged 2 [periplasm] => Mercury charged 2 [cytosol] | several | - | - | -
HISabcpp: L-histidine transport via ABC system (periplasm) | ATP [cytosol] + H2O [cytosol] + L-Histidine [periplasm] => ADP [cytosol] + H+ [cytosol] + L-Histidine [cytosol] + Phosphate [cytosol] | several | 3.6.3.21 | k141_40_8 or k141_83_34 | -
ILEabcpp: L-isoleucine transport via ABC system (periplasm) | ATP [cytosol] + H2O [cytosol] + L-Isoleucine [periplasm] => ADP [cytosol] + H+ [cytosol] + L-Isoleucine [cytosol] + Phosphate [cytosol] | several | - | k141_40_8 or k141_8_6 or (k141_62_27 and k141_8_6) or (k141_83_34 and k141_8_6) | -
INDOLEt2pp: Indole transport via proton symport, irreversible (periplasm) | H+ [periplasm] + Indole [periplasm] => H+ [cytosol] + Indole [cytosol] | several | - | k141_122_76 or (k141_122_76 and k141_26_23) | -
INSt2pp: Inosine transport in via proton symport (periplasm) | H+ [periplasm] + Inosine [periplasm] => H+ [cytosol] + Inosine [cytosol] | several | - | k141_112_56 | -
LALADGLUtpp: L-alanyl-D-glutamate transport in via proton symport (periplasm) | L-alanine-D-glutamate [periplasm] + H+ [periplasm] => L-alanine-D-glutamate [cytosol] + H+ [cytosol] | several | - | k141_112_110 | -
LALALGLUtpp: L-alanyl-L-glutamate transport in via proton symport (periplasm) | L-alanine-L-glutamate [periplasm] + H+ [periplasm] => L-alanine-L-glutamate [cytosol] + H+ [cytosol] | several | - | k141_112_110 | -
LCTSt3ipp: Lactose transport via proton aniport (periplasm) | H+ [periplasm] + Lactose [cytosol] => H+ [cytosol] + Lactose [periplasm] | several | - | k141_120_27 | -
LEUabcpp: L-leucine transport via ABC system (periplasm) | ATP [cytosol] + H2O [cytosol] + L-Leucine [periplasm] => ADP [cytosol] + H+ [cytosol] + L-Leucine [cytosol] + Phosphate [cytosol] | several | - | k141_40_8 or k141_83_34 or k141_8_6 or (k141_62_27 and k141_8_6) or (k141_83_34 and k141_8_6) | -
LYXt2pp: L-Lyxose transport via proton symport (periplasm) | H+ [periplasm] + L-Lyxose [periplasm] => H+ [cytosol] + L-Lyxose [cytosol] | several | - | k141_112_271 | -
L_LACt2rpp: L-lactate reversible transport via proton symport (periplasm) | H+ [periplasm] + L-Lactate [periplasm] => H+ [cytosol] + L-Lactate [cytosol] | several | - | k141_73_57 | -
MALTHXabcpp: Maltohexaose transport via ABC system (periplasm) | ATP [cytosol] + H2O [cytosol] + Maltohexaose [periplasm] => ADP [cytosol] + H+ [cytosol] + Maltohexaose [cytosol] + Phosphate [cytosol] | several | - | k141_73_30 or k141_93_14 | -
MALTabcpp: Maltose transport via ABC system (periplasm) | ATP [cytosol] + H2O [cytosol] + Maltose [periplasm] => ADP [cytosol] + H+ [cytosol] + Maltose [cytosol] + Phosphate [cytosol] | several | 3.6.3.19 | k141_73_30 or k141_93_14 | -
MALTptspp: Maltose transport via PEP:Pyr PTS (periplasm) | Maltose [periplasm] + Phosphoenolpyruvate [cytosol] => Maltose 6'-phosphate [cytosol] + Pyruvate [cytosol] | several | - | k141_103_42 | -
MALt2_3pp: Malate transport via proton symport (3 H) (periplasm) | 3 H+ [periplasm] + L-Malate [periplasm] => 3 H+ [cytosol] + L-Malate [cytosol] | several | - | k141_55_7 | -
MANptspp: D-mannose transport via PEP:Pyr PTS (periplasm) | D-Mannose [periplasm] + Phosphoenolpyruvate [cytosol] => D-Mannose 6-phosphate [cytosol] + Pyruvate [cytosol] | several | - | k141_103_42 | -
MEOHtrpp: Methanol reversible transport via diffusion (periplasm) | Methanol [periplasm] <=> Methanol [cytosol] | several | - | none (spontaneous) | -
METabcpp: L-methionine transport via ABC system (periplasm) | ATP [cytosol] + H2O [cytosol] + L-Methionine [periplasm] => ADP [cytosol] + H+ [cytosol] + L-Methionine [cytosol] + Phosphate [cytosol] | several | - | k141_40_8 or k141_44_113 or (k141_44_113 and k141_9_4) or (k141_44_113 and k141_9_5) | -
MGt2pp: Magnesium transport in via proton symport (periplasm) | H+ [periplasm] + Magnesium [periplasm] => H+ [cytosol] + Magnesium [cytosol] | several | - | k141_22_19 | -
M_XYLtpp: Passive diffusion | M-Xylene [periplasm] <=> M-Xylene [cytosol] | several | - | - | -
N2trpp: Nitrogen exchange, diffusion (periplasm) | Nitrogen [periplasm] <=> Nitrogen [cytosol] | several | - | - | -
NH4t3pp: Ammonia transport out via proton antiport | H+ [periplasm] + Ammonium [cytosol] => H+ [cytosol] + Ammonium [periplasm] | several | - | k141_44_122 | -
NO3abcpp: Nitrate transport via ABC system (periplasm) | ATP [cytosol] + H2O [cytosol] + Nitrate [periplasm] => ADP [cytosol] + H+ [cytosol] + Nitrate [cytosol] + Phosphate [cytosol] | several | 3.6.3.26 | k141_37_138 | -
NO3t2pp: Nitrate transport in via proton symport (periplasm) | H+ [periplasm] + Nitrate [periplasm] => H+ [cytosol] + Nitrate [cytosol] | several | - | k141_104_51 | -
ORNabcpp: Ornithine transport via ABC system (periplasm) | ATP [cytosol] + H2O [cytosol] + Ornithine [periplasm] => ADP [cytosol] + H+ [cytosol] + Ornithine [cytosol] + Phosphate [cytosol] | several | 3.6.3.21 | k141_122_7 | -
PA120abcpp: Phosphatidate transport via ABC system (n-C12:0, periplasm) | ATP [cytosol] + H2O [cytosol] + 1,2-didodecanoyl-sn-glycerol 3-phosphate [cytosol] => ADP [cytosol] + H+ [cytosol] + 1,2-didodecanoyl-sn-glycerol 3-phosphate [periplasm] + Phosphate [cytosol] | several | - | k141_122_28 | -